iECP_1309 (pascalaldo/bigg_models_data): Cell Envelope Biosynthesis
Organism: an organism or community that the file does not name
132 reactions and 49 genes.
The model file names no subsystems; reactions are grouped by the subsystem or pathway that their identifiers have in BiGG, VMH, KEGG or MetaCyc, so a group may be only a fragment of its pathway.

1. 3-oxoacyl-[acyl-carrier-protein] reductase (n-C4:0), EC 1.1.1.100
   Acetoacetyl-ACP + H+ + NADPH <-> (3R)-3-Hydroxyacyl-[acyl-carrier protein] + NADP+  (cytosol)
   Genes: ECP_1085

2. 3-hydroxyacyl-[acyl-carrier-protein] dehydratase (n-C4:0), EC 4.2.1.58
   (3R)-3-Hydroxyacyl-[acyl-carrier protein] -> But-2-enoyl-[acyl-carrier protein] + H2O  (cytosol)
   Genes: ECP_0959 or ECP_0188

3. enoyl-[acyl-carrier-protein] reductase (NADH) (n-C4:0), EC 2.3.1.-
   But-2-enoyl-[acyl-carrier protein] + H+ + NADH -> Butyryl-ACP (n-C4:0ACP) + NAD+  (cytosol)
   Genes: ECP_1342

4. 3-oxoacyl-[acyl-carrier-protein] synthase (n-C6:0), EC 2.3.1.86
   Butyryl-ACP (n-C4:0ACP) + H+ + Malonyl-[acyl-carrier protein] -> 3-Oxohexanoyl-[acyl-carrier protein] + acyl carrier protein + CO2  (cytosol)
   Genes: ECP_1087 or ECP_2362

5. 3-oxoacyl-[acyl-carrier-protein] reductase (n-C6:0), EC 1.1.1.100, 2.3.1.-, 2.3.1.85
   3-Oxohexanoyl-[acyl-carrier protein] + H+ + NADPH <-> (R)-3-Hydroxyhexanoyl-[acyl-carrier protein] + NADP+  (cytosol)
   Genes: ECP_1085

6. 3-hydroxyacyl-[acyl-carrier-protein] dehydratase (n-C6:0), EC 2.3.1.-, 2.3.1.85, 2.3.1.86
   (R)-3-Hydroxyhexanoyl-[acyl-carrier protein] -> H2O + trans-Hex-2-enoyl-[acyl-carrier protein]  (cytosol)
   Genes: ECP_0959 or ECP_0188

7. enoyl-[acyl-carrier-protein] reductase (NADH) (n-C6:0), EC 2.3.1.-
   H+ + NADH + trans-Hex-2-enoyl-[acyl-carrier protein] -> Hexanoyl-ACP (n-C6:0ACP) + NAD+  (cytosol)
   Genes: ECP_1342

8. 3-oxoacyl-[acyl-carrier-protein] synthase (n-C8:0), EC 2.3.1.86
   H+ + Hexanoyl-ACP (n-C6:0ACP) + Malonyl-[acyl-carrier protein] -> 3-Oxooctanoyl-[acyl-carrier protein] + acyl carrier protein + CO2  (cytosol)
   Genes: ECP_2362 or ECP_1087

9. 3-oxoacyl-[acyl-carrier-protein] reductase (n-C8:0), EC 1.1.1.100, 2.3.1.-, 2.3.1.85
   3-Oxooctanoyl-[acyl-carrier protein] + H+ + NADPH <-> (R)-3-Hydroxyoctanoyl-[acyl-carrier protein] + NADP+  (cytosol)
   Genes: ECP_1085

10. 3-hydroxyacyl-[acyl-carrier-protein] dehydratase (n-C8:0), EC 2.3.1.-, 2.3.1.85, 2.3.1.86
   (R)-3-Hydroxyoctanoyl-[acyl-carrier protein] -> H2O + trans-Oct-2-enoyl-[acyl-carrier protein]  (cytosol)
   Genes: ECP_0959 or ECP_0188

11. enoyl-[acyl-carrier-protein] reductase (NADH) (n-C8:0), EC 2.3.1.-
   H+ + NADH + trans-Oct-2-enoyl-[acyl-carrier protein] -> NAD+ + Octanoyl-ACP (n-C8:0ACP)  (cytosol)
   Genes: ECP_1342

12. 3-oxoacyl-[acyl-carrier-protein] synthase (n-C10:0), EC 2.3.1.86
   H+ + Malonyl-[acyl-carrier protein] + Octanoyl-ACP (n-C8:0ACP) -> 3-Oxodecanoyl-[acyl-carrier protein] + acyl carrier protein + CO2  (cytosol)
   Genes: ECP_2362 or ECP_1087

13. 3-oxoacyl-[acyl-carrier-protein] reductase (n-C10:0), EC 1.1.1.100, 2.3.1.-, 2.3.1.85
   3-Oxodecanoyl-[acyl-carrier protein] + H+ + NADPH <-> (R)-3-Hydroxydecanoyl-[acyl-carrier protein] + NADP+  (cytosol)
   Genes: ECP_1085

14. 3-hydroxyacyl-[acyl-carrier-protein] dehydratase (n-C10:0), EC 2.3.1.-, 2.3.1.85, 2.3.1.86
   (R)-3-Hydroxydecanoyl-[acyl-carrier protein] -> H2O + trans-Dec-2-enoyl-[acyl-carrier protein]  (cytosol)
   Genes: ECP_0959 or ECP_0188

15. enoyl-[acyl-carrier-protein] reductase (NADH) (n-C10:0), EC 2.3.1.-
   H+ + NADH + trans-Dec-2-enoyl-[acyl-carrier protein] -> Decanoyl-ACP (n-C10:0ACP) + NAD+  (cytosol)
   Genes: ECP_1342

16. 3-oxoacyl-[acyl-carrier-protein] synthase (n-C12:0), EC 2.3.1.86
   Decanoyl-ACP (n-C10:0ACP) + H+ + Malonyl-[acyl-carrier protein] -> 3-Oxododecanoyl-[acyl-carrier protein] + acyl carrier protein + CO2  (cytosol)
   Genes: ECP_1087 or ECP_2362

17. 3-oxoacyl-[acyl-carrier-protein] reductase (n-C12:0), EC 1.1.1.100, 2.3.1.-, 2.3.1.85
   3-Oxododecanoyl-[acyl-carrier protein] + H+ + NADPH <-> (R)-3-Hydroxydodecanoyl-[acyl-carrier protein] + NADP+  (cytosol)
   Genes: ECP_1085

18. 3-hydroxyacyl-[acyl-carrier-protein] dehydratase (n-C12:0), EC 2.3.1.-, 2.3.1.85, 2.3.1.86
   (R)-3-Hydroxydodecanoyl-[acyl-carrier protein] -> H2O + trans-Dodec-2-enoyl-[acyl-carrier protein]  (cytosol)
   Genes: ECP_0188 or ECP_0959

19. enoyl-[acyl-carrier-protein] reductase (NADH) (n-C12:0), EC 2.3.1.-
   H+ + NADH + trans-Dodec-2-enoyl-[acyl-carrier protein] -> Dodecanoyl-ACP (n-C12:0ACP) + NAD+  (cytosol)
   Genes: ECP_1342

20. 3-oxoacyl-[acyl-carrier-protein] synthase (n-C14:0), EC 2.3.1.86
   Dodecanoyl-ACP (n-C12:0ACP) + H+ + Malonyl-[acyl-carrier protein] -> 3-Oxotetradecanoyl-[acyl-carrier protein] + acyl carrier protein + CO2  (cytosol)
   Genes: ECP_2362 or ECP_1087

21. 3-oxoacyl-[acyl-carrier-protein] reductase (n-C14:0), EC 1.1.1.100, 2.3.1.-, 2.3.1.85
   3-Oxotetradecanoyl-[acyl-carrier protein] + H+ + NADPH <-> (R)-3-Hydroxytetradecanoyl-[acyl-carrier protein] + NADP+  (cytosol)
   Genes: ECP_1085

22. 3-hydroxyacyl-[acyl-carrier-protein] dehydratase (n-C14:0), EC 2.3.1.-, 2.3.1.85, 2.3.1.86
   (R)-3-Hydroxytetradecanoyl-[acyl-carrier protein] -> H2O + trans-Tetradec-2-enoyl-[acyl-carrier protein]  (cytosol)
   Genes: ECP_0959 or ECP_0188

23. enoyl-[acyl-carrier-protein] reductase (NADH) (n-C14:0), EC 2.3.1.-
   H+ + NADH + trans-Tetradec-2-enoyl-[acyl-carrier protein] -> Myristoyl-ACP (n-C14:0ACP) + NAD+  (cytosol)
   Genes: ECP_1342

24. 3-oxoacyl-[acyl-carrier-protein] synthase (n-C16:0), EC 2.3.1.86
   H+ + Malonyl-[acyl-carrier protein] + Myristoyl-ACP (n-C14:0ACP) -> 3-Oxohexadecanoyl-[acyl-carrier protein] + acyl carrier protein + CO2  (cytosol)
   Genes: ECP_2362 or ECP_1087

25. 3-oxoacyl-[acyl-carrier-protein] reductase (n-C16:0), EC 1.1.1.100, 2.3.1.-, 2.3.1.85
   3-Oxohexadecanoyl-[acyl-carrier protein] + H+ + NADPH <-> R-3-hydroxypalmitoyl-[acyl-carrier protein] + NADP+  (cytosol)
   Genes: ECP_1085

26. 3-hydroxyacyl-[acyl-carrier-protein] dehydratase (n-C16:0), EC 2.3.1.-, 2.3.1.85, 2.3.1.86
   R-3-hydroxypalmitoyl-[acyl-carrier protein] -> H2O + trans-Hexadec-2-enoyl-[acyl-carrier protein]  (cytosol)
   Genes: ECP_0959 or ECP_0188

27. enoyl-[acyl-carrier-protein] reductase (NADH) (n-C16:0), EC 1.3.1.9
   H+ + NADH + trans-Hexadec-2-enoyl-[acyl-carrier protein] -> NAD+ + Palmitoyl-ACP (n-C16:0ACP)  (cytosol)
   Genes: ECP_1342

28. 3-oxoacyl-[acyl-carrier-protein] synthase (n-C18:0), EC 2.3.1.41
   H+ + Malonyl-[acyl-carrier protein] + Palmitoyl-ACP (n-C16:0ACP) -> 3-Oxooctadecanoyl-[acyl-carrier protein] + acyl carrier protein + CO2  (cytosol)
   Genes: ECP_1087 or ECP_2362

29. 3-oxoacyl-[acyl-carrier-protein] reductase (n-C18:0), EC 1.1.1.100
   3-Oxooctadecanoyl-[acyl-carrier protein] + H+ + NADPH <-> (R)-3-Hydroxyoctadecanoyl-[acyl-carrier protein] + NADP+  (cytosol)
   Genes: ECP_1085

30. 3-hydroxyacyl-[acyl-carrier-protein] dehydratase (n-C18:0), EC 2.3.1.-, 4.2.1.-, 4.2.1.61
   (R)-3-Hydroxyoctadecanoyl-[acyl-carrier protein] -> H2O + trans-octadec-2-enoyl-[acyl-carrier protein]  (cytosol)
   Genes: ECP_0959 or ECP_0188

31. enoyl-[acyl-carrier-protein] reductase (NADH) (n-C18:0), EC 1.3.1.9
   H+ + NADH + trans-octadec-2-enoyl-[acyl-carrier protein] -> NAD+ + Octadecanoyl-ACP (n-C18:0ACP)  (cytosol)
   Genes: ECP_1342

32. enoyl-[acyl-carrier-protein] reductase (NADPH) (n-C18:0), EC 1.3.1.10
   H+ + NADPH + trans-octadec-2-enoyl-[acyl-carrier protein] -> NADP+ + Octadecanoyl-ACP (n-C18:0ACP)  (cytosol)
   Genes: ECP_1342

33. acyl-[acyl-carrier-protein] synthetase (n-C14:0), EC 6.2.1.20
   acyl carrier protein + ATP + tetradecanoate (n-C14:0) -> AMP + Myristoyl-ACP (n-C14:0ACP) + Diphosphate  (cytosol)
   Genes: ECP_2849 and ECP_1086

34. fatty-acyl-ACP hydrolase, EC 3.1.2.14
   H2O + Myristoyl-ACP (n-C14:0ACP) -> acyl carrier protein + H+ + tetradecanoate (n-C14:0)  (cytosol)
   Genes: ECP_0463

35. acyl-[acyl-carrier-protein] synthetase  (n-C14:1), EC 6.2.1.20
   acyl carrier protein + ATP + tetradecenoate (n-C14:1) -> AMP + Diphosphate + cis-tetradec-7-enoyl-[acyl-carrier protein] (n-C14:1)  (cytosol)
   Genes: ECP_2849 and ECP_1086

36. 3-oxoacyl-[acyl-carrier-protein] synthase (n-C16:1), EC 2.3.1.41
   H+ + Malonyl-[acyl-carrier protein] + cis-tetradec-7-enoyl-[acyl-carrier protein] (n-C14:1) -> 3-oxo-cis-palm-9-eoyl-[acyl-carrier protein] + acyl carrier protein + CO2  (cytosol)
   Genes: ECP_2362

37. 3-oxoacyl-[acyl-carrier-protein] reductase (n-C16:1), EC 1.1.1.100
   3-oxo-cis-palm-9-eoyl-[acyl-carrier protein] + H+ + NADPH -> (R)-3-hydroxy-cis-palm-9-eoyl-[acyl-carrier protein] + NADP+  (cytosol)
   Genes: ECP_1085

38. 3-hydroxyacyl-[acyl-carrier-protein] dehydratase (n-C16:1), EC 4.2.1.61
   (R)-3-hydroxy-cis-palm-9-eoyl-[acyl-carrier protein] -> H2O + trans-3-cis-9-palmitoleoyl-[acyl-carrier protein]  (cytosol)
   Genes: ECP_0188 or ECP_0959

39. enoyl-[acyl-carrier-protein] reductase (NADH) (n-C16:1), EC 1.3.1.9
   H+ + NADH + trans-3-cis-9-palmitoleoyl-[acyl-carrier protein] -> cis-hexadec-9-enoyl-[acyl-carrier protein] (n-C16:1) + NAD+  (cytosol)
   Genes: ECP_1342

40. 3-oxoacyl-[acyl-carrier-protein] synthase (n-C18:1), EC 2.3.1.179
   H+ + cis-hexadec-9-enoyl-[acyl-carrier protein] (n-C16:1) + Malonyl-[acyl-carrier protein] -> 3-oxo-cis-vacc-11-enoyl-[acyl-carrier protein] + acyl carrier protein + CO2  (cytosol)
   Genes: ECP_1087

41. 3-oxoacyl-[acyl-carrier-protein] reductase (n-C18:1), EC 1.1.1.100
   3-oxo-cis-vacc-11-enoyl-[acyl-carrier protein] + H+ + NADPH -> (R)-3-hydroxy-cis-vacc-11-enoyl-[acyl-carrier protein] + NADP+  (cytosol)
   Genes: ECP_1085

42. 3-hydroxyacyl-[acyl-carrier-protein] dehydratase (n-C18:1), EC 4.2.1.61
   (R)-3-hydroxy-cis-vacc-11-enoyl-[acyl-carrier protein] -> H2O + trans-3-cis-11-vacceoyl-[acyl-carrier protein]  (cytosol)
   Genes: ECP_0959 or ECP_0188

43. enoyl-[acyl-carrier-protein] reductase (NADH) (n-C18:1), EC 1.3.1.9
   H+ + NADH + trans-3-cis-11-vacceoyl-[acyl-carrier protein] -> NAD+ + cis-octadec-11-enoyl-[acyl-carrier protein] (n-C18:1)  (cytosol)
   Genes: ECP_1342

44. enoyl-[acyl-carrier-protein] reductase (NADPH) (n-C18:1), EC 1.3.1.10
   H+ + NADPH + trans-3-cis-11-vacceoyl-[acyl-carrier protein] -> NADP+ + cis-octadec-11-enoyl-[acyl-carrier protein] (n-C18:1)  (cytosol)
   Genes: ECP_1342

45. acyl-[acyl-carrier-protein] synthetase  (n-C16:0), EC 6.2.1.20
   acyl carrier protein + ATP + Hexadecanoate (n-C16:0) -> AMP + Palmitoyl-ACP (n-C16:0ACP) + Diphosphate  (cytosol)
   Genes: ECP_2849 and ECP_1086

46. fatty-acyl-ACP hydrolase, EC 3.1.2.14
   H2O + Palmitoyl-ACP (n-C16:0ACP) -> acyl carrier protein + H+ + Hexadecanoate (n-C16:0)  (cytosol)
   Genes: ECP_0463

47. acyl-[acyl-carrier-protein] synthetase  (n-C16:1)
   acyl carrier protein + ATP + Hexadecenoate (n-C16:1) -> AMP + cis-hexadec-9-enoyl-[acyl-carrier protein] (n-C16:1) + Diphosphate  (cytosol)
   Genes: ECP_2849 and ECP_1086

48. fatty-acyl-ACP hydrolase, EC 3.1.2.14
   H2O + cis-hexadec-9-enoyl-[acyl-carrier protein] (n-C16:1) -> acyl carrier protein + H+ + Hexadecenoate (n-C16:1)  (cytosol)
   Genes: ECP_0463

49. acyl-[acyl-carrier-protein] synthetase  (n-C18:1)
   acyl carrier protein + ATP + octadecenoate (n-C18:1) -> AMP + cis-octadec-11-enoyl-[acyl-carrier protein] (n-C18:1) + Diphosphate  (cytosol)
   Genes: ECP_2849 and ECP_1086

50. acyl-[acyl-carrier-protein] synthetase  (n-C18:0), EC 6.2.1.20
   acyl carrier protein + ATP + octadecanoate (n-C18:0) -> AMP + Octadecanoyl-ACP (n-C18:0ACP) + Diphosphate  (cytosol)
   Genes: ECP_2849 and ECP_1086

51. acyl-[acyl-carrier-protein] synthetase  (n-C12:0), EC 6.2.1.
   acyl carrier protein + ATP + Dodecanoate (n-C12:0) -> AMP + Dodecanoyl-ACP (n-C12:0ACP) + Diphosphate  (cytosol)
   Genes: ECP_2849 and ECP_1086

52. fatty-acyl-ACP hydrolase, EC 3.1.2.21
   Dodecanoyl-ACP (n-C12:0ACP) + H2O -> acyl carrier protein + Dodecanoate (n-C12:0) + H+  (cytosol)
   Genes: ECP_0463

53. acyl-[acyl-carrier-protein] synthetase  (n-C10:0), EC 6.2.1.20
   acyl carrier protein + ATP + Decanoate (n-C10:0) -> AMP + Decanoyl-ACP (n-C10:0ACP) + Diphosphate  (cytosol)
   Genes: ECP_2849 and ECP_1086

54. fatty-acyl-ACP hydrolase, EC 3.1.2.21
   Decanoyl-ACP (n-C10:0ACP) + H2O -> acyl carrier protein + Decanoate (n-C10:0) + H+  (cytosol)
   Genes: ECP_0463

55. acyl-[acyl-carrier-protein] synthetase  (n-C8:0), EC 6.2.1.
   acyl carrier protein + ATP + octanoate (n-C8:0) -> AMP + Octanoyl-ACP (n-C8:0ACP) + Diphosphate  (cytosol)
   Genes: ECP_2849 and ECP_1086

56. fatty-acyl-ACP hydrolase, EC 3.1.2.21
   H2O + Octanoyl-ACP (n-C8:0ACP) -> acyl carrier protein + H+ + octanoate (n-C8:0)  (cytosol)
   Genes: ECP_0463

57. enoyl-[acyl-carrier-protein] reductase (NADPH) (n-C16:1), EC 1.3.1.10
   H+ + NADPH + trans-3-cis-9-palmitoleoyl-[acyl-carrier protein] -> cis-hexadec-9-enoyl-[acyl-carrier protein] (n-C16:1) + NADP+  (cytosol)
   Genes: ECP_1342

58. fatty-acyl-ACP hydrolase, EC 3.1.2.14
   H2O + cis-tetradec-7-enoyl-[acyl-carrier protein] (n-C14:1) -> acyl carrier protein + H+ + tetradecenoate (n-C14:1)  (cytosol)
   Genes: ECP_0463

59. enoyl-[acyl-carrier-protein] reductase (NADPH) (n-C16:0), EC 1.3.1.10
   H+ + NADPH + trans-Hexadec-2-enoyl-[acyl-carrier protein] -> NADP+ + Palmitoyl-ACP (n-C16:0ACP)  (cytosol)
   Genes: ECP_1342

60. enoyl-[acyl-carrier-protein] reductase (NADPH) (n-C14:0), EC 2.3.1.86
   H+ + NADPH + trans-Tetradec-2-enoyl-[acyl-carrier protein] -> Myristoyl-ACP (n-C14:0ACP) + NADP+  (cytosol)
   Genes: ECP_1342

61. enoyl-[acyl-carrier-protein] reductase (NADPH) (n-C12:0), EC 2.3.1.86
   H+ + NADPH + trans-Dodec-2-enoyl-[acyl-carrier protein] -> Dodecanoyl-ACP (n-C12:0ACP) + NADP+  (cytosol)
   Genes: ECP_1342

62. enoyl-[acyl-carrier-protein] reductase (NADPH) (n-C10:0), EC 2.3.1.86
   H+ + NADPH + trans-Dec-2-enoyl-[acyl-carrier protein] -> Decanoyl-ACP (n-C10:0ACP) + NADP+  (cytosol)
   Genes: ECP_1342

63. trans-2-decenoyl-ACP isomerase
   trans-Dec-2-enoyl-[acyl-carrier protein] <-> cis-dec-3-enoyl-[acyl-carrier protein] (n-C10:1)  (cytosol)
   Genes: ECP_0959

64. 3-oxoacyl-[acyl-carrier-protein] synthase (n-C12:1), EC 2.3.1.41
   cis-dec-3-enoyl-[acyl-carrier protein] (n-C10:1) + H+ + Malonyl-[acyl-carrier protein] -> 3-oxo-cis-dodec-5-enoyl-[acyl-carrier protein] + acyl carrier protein + CO2  (cytosol)
   Genes: ECP_2362

65. 3-oxoacyl-[acyl-carrier-protein] reductase (n-C12:1), EC 1.1.1.100
   3-oxo-cis-dodec-5-enoyl-[acyl-carrier protein] + H+ + NADPH -> (R)-3-hydroxy-cis-dodec-5-enoyl-[acyl-carrier protein] + NADP+  (cytosol)
   Genes: ECP_1085

66. 3-hydroxyacyl-[acyl-carrier-protein] dehydratase (n-C12:1), EC 4.2.1.61
   (R)-3-hydroxy-cis-dodec-5-enoyl-[acyl-carrier protein] -> H2O + trans-3-cis-5-dodecenoyl-[acyl-carrier protein]  (cytosol)
   Genes: ECP_0188 or ECP_0959

67. enoyl-[acyl-carrier-protein] reductase (NADH) (n-C12:1), EC 1.3.1.9
   H+ + NADH + trans-3-cis-5-dodecenoyl-[acyl-carrier protein] -> cis-dodec-5-enoyl-[acyl-carrier protein] (n-C12:1) + NAD+  (cytosol)
   Genes: ECP_1342

68. 3-oxoacyl-[acyl-carrier-protein] synthase (n-C14:1), EC 2.3.1.41
   cis-dodec-5-enoyl-[acyl-carrier protein] (n-C12:1) + H+ + Malonyl-[acyl-carrier protein] -> 3-oxo-cis-myristol-7-eoyl-[acyl-carrier protein] + acyl carrier protein + CO2  (cytosol)
   Genes: ECP_2362

69. 3-oxoacyl-[acyl-carrier-protein] reductase (n-C14:1), EC 1.1.1.100
   3-oxo-cis-myristol-7-eoyl-[acyl-carrier protein] + H+ + NADPH -> (R)-3-hydroxy-cis-myristol-7-eoyl-[acyl-carrier protein] + NADP+  (cytosol)
   Genes: ECP_1085

70. 3-hydroxyacyl-[acyl-carrier-protein] dehydratase (n-C14:1), EC 4.2.1.61
   (R)-3-hydroxy-cis-myristol-7-eoyl-[acyl-carrier protein] -> H2O + trans-3-cis-7-myristoleoyl-[acyl-carrier protein]  (cytosol)
   Genes: ECP_0959 or ECP_0188

71. enoyl-[acyl-carrier-protein] reductase (NADH) (n-C14:1), EC 1.3.1.9
   H+ + NADH + trans-3-cis-7-myristoleoyl-[acyl-carrier protein] -> NAD+ + cis-tetradec-7-enoyl-[acyl-carrier protein] (n-C14:1)  (cytosol)
   Genes: ECP_1342

72. enoyl-[acyl-carrier-protein] reductase (NADPH) (n-C14:1), EC 1.3.1.10
   H+ + NADPH + trans-3-cis-7-myristoleoyl-[acyl-carrier protein] -> NADP+ + cis-tetradec-7-enoyl-[acyl-carrier protein] (n-C14:1)  (cytosol)
   Genes: ECP_1342

73. enoyl-[acyl-carrier-protein] reductase (NADPH) (n-C12:1), EC 1.3.1.10
   H+ + NADPH + trans-3-cis-5-dodecenoyl-[acyl-carrier protein] -> cis-dodec-5-enoyl-[acyl-carrier protein] (n-C12:1) + NADP+  (cytosol)
   Genes: ECP_1342

74. enoyl-[acyl-carrier-protein] reductase (NADPH) (n-C8:0), EC 2.3.1.86
   H+ + NADPH + trans-Oct-2-enoyl-[acyl-carrier protein] -> NADP+ + Octanoyl-ACP (n-C8:0ACP)  (cytosol)
   Genes: ECP_1342

75. enoyl-[acyl-carrier-protein] reductase (NADPH) (n-C6:0), EC 2.3.1.86
   H+ + NADPH + trans-Hex-2-enoyl-[acyl-carrier protein] -> Hexanoyl-ACP (n-C6:0ACP) + NADP+  (cytosol)
   Genes: ECP_1342

76. enoyl-[acyl-carrier-protein] reductase (NADPH) (n-C4:0), EC 2.3.1.86
   But-2-enoyl-[acyl-carrier protein] + H+ + NADPH -> Butyryl-ACP (n-C4:0ACP) + NADP+  (cytosol)
   Genes: ECP_1342

77. D-alanine-D-alanine ligase (reversible), EC 6.3.2.4
   2 D-Alanine + ATP <-> ADP + D-Alanyl-D-alanine + H+ + Phosphate  (cytosol)
   Genes: ECP_0440 or ECP_0094

78. UDP-N-acetylmuramoyl-L-alanyl-D-glutamyl-meso-2,6-diaminopimeloyl-D-alanyl-D-alanine synthetase, EC 6.3.2.10
   D-Alanyl-D-alanine + ATP + UDP-N-acetylmuramoyl-L-alanyl-D-gamma-glutamyl-meso-2,6-diaminopimelate -> ADP + H+ + Phosphate + UDP-N-acetylmuramoyl-L-alanyl-D-glutamyl-meso-2,6-diaminopimeloyl-D-alanyl-D-alanine  (cytosol)
   Genes: ECP_0088

79. phospho-N-acetylmuramoyl-pentapeptide-transferase (meso-2,6-diaminopimelate), EC 2.7.8.13
   Undecaprenyl phosphate + UDP-N-acetylmuramoyl-L-alanyl-D-glutamyl-meso-2,6-diaminopimeloyl-D-alanyl-D-alanine -> Undecaprenyl-diphospho-N-acetylmuramoyl-L-alanyl-D-glutamyl-meso-2,6-diaminopimeloyl-D-alanyl-D-alanine + UMP  (cytosol)
   Genes: ECP_0089

80. UDP-N-acetylglucosamine-N-acetylmuramyl-(pentapeptide)pyrophosphoryl-undecaprenol N-acetylglucosamine transferase, EC 2.4.1.227
   UDP-N-acetyl-D-glucosamine + Undecaprenyl-diphospho-N-acetylmuramoyl-L-alanyl-D-glutamyl-meso-2,6-diaminopimeloyl-D-alanyl-D-alanine -> H+ + Undecaprenyl-diphospho-N-acetylmuramoyl-(N-acetylglucosamine)-L-ala-D-glu-meso-2,6-diaminopimeloyl-D-ala-D-ala + UDP  (cytosol)
   Genes: ECP_0092

81. Ethanolamine ammonia-lyase, EC 4.3.1.7
   Ethanolamine -> Acetaldehyde + Ammonium  (cytosol)
   Genes: ECP_2461 and ECP_2462

82. fatty-acid-CoA ligase (decanoate transport via vectoral Co-A coupling)
   ATP [cytosol] + CoA [cytosol] + Decanoate (n-C10:0) [periplasm] + H+ [periplasm] -> AMP [cytosol] + Decanoyl-CoA (n-C10:0CoA) [cytosol] + H+ [cytosol] + Diphosphate [cytosol]
   Genes: ECP_1748 or ECP_1648

83. fatty-acid-CoA thioesterase (decanoate), EC 3.1.2.2
   Decanoyl-CoA (n-C10:0CoA) + H2O -> CoA + Decanoate (n-C10:0) + H+  (cytosol)
   Genes: ECP_0513

84. fatty-acid-CoA ligase (dodecanoate transport via vectoral Co-A coupling)
   ATP [cytosol] + CoA [cytosol] + Dodecanoate (n-C12:0) [periplasm] + H+ [periplasm] -> AMP [cytosol] + Dodecanoyl-CoA (n-C12:0CoA) [cytosol] + H+ [cytosol] + Diphosphate [cytosol]
   Genes: ECP_1648 or ECP_1748

85. fatty-acid-CoA thioesterase (dodecanoate), EC 3.1.2.2
   Dodecanoyl-CoA (n-C12:0CoA) + H2O -> CoA + Dodecanoate (n-C12:0) + H+  (cytosol)
   Genes: ECP_0513

86. fatty-acid-CoA ligase (tetradecanoate transport via vectoral Co-A coupling)
   ATP [cytosol] + CoA [cytosol] + H+ [periplasm] + tetradecanoate (n-C14:0) [periplasm] -> AMP [cytosol] + H+ [cytosol] + Diphosphate [cytosol] + Tetradecanoyl-CoA (n-C14:0CoA) [cytosol]
   Genes: ECP_1648 or ECP_1748

87. fatty-acid-CoA thioesterase (tetradecanoate), EC 3.1.2.2
   H2O + Tetradecanoyl-CoA (n-C14:0CoA) -> CoA + H+ + tetradecanoate (n-C14:0)  (cytosol)
   Genes: ECP_0513

88. fatty-acid-CoA ligase (tetradecenoate transport via vectoral Co-A coupling)
   ATP [cytosol] + CoA [cytosol] + H+ [periplasm] + tetradecenoate (n-C14:1) [periplasm] -> AMP [cytosol] + H+ [cytosol] + Diphosphate [cytosol] + Tetradecenoyl-CoA (n-C14:1CoA) [cytosol]
   Genes: ECP_1648 or ECP_1748

89. fatty-acid-CoA thioesterase (tetradecenoate)
   H2O + Tetradecenoyl-CoA (n-C14:1CoA) -> CoA + H+ + tetradecenoate (n-C14:1)  (cytosol)
   Genes: ECP_0513

90. fatty-acid-CoA ligase (hexadecanoate transport via vectoral Co-A coupling)
   ATP [cytosol] + CoA [cytosol] + H+ [periplasm] + Hexadecanoate (n-C16:0) [periplasm] -> AMP [cytosol] + H+ [cytosol] + Palmitoyl-CoA (n-C16:0CoA) [cytosol] + Diphosphate [cytosol]
   Genes: ECP_1648 or ECP_1748

91. fatty-acid-CoA thioesterase (hexadecanoate), EC 3.1.2.2, 3.1.2.22
   H2O + Palmitoyl-CoA (n-C16:0CoA) -> CoA + H+ + Hexadecanoate (n-C16:0)  (cytosol)
   Genes: ECP_0513

92. fatty-acid-CoA ligase (hexadecenoate transport via vectoral Co-A coupling)
   ATP [cytosol] + CoA [cytosol] + H+ [periplasm] + Hexadecenoate (n-C16:1) [periplasm] -> AMP [cytosol] + H+ [cytosol] + Hexadecenoyl-CoA (n-C16:1CoA) [cytosol] + Diphosphate [cytosol]
   Genes: ECP_1748 or ECP_1648

93. fatty-acid-CoA thioesterase (hexadecenoate)
   H2O + Hexadecenoyl-CoA (n-C16:1CoA) -> CoA + H+ + Hexadecenoate (n-C16:1)  (cytosol)
   Genes: ECP_0513

94. fatty-acid-CoA ligase (octadecanoate transport via vectoral Co-A coupling)
   ATP [cytosol] + CoA [cytosol] + H+ [periplasm] + octadecanoate (n-C18:0) [periplasm] -> AMP [cytosol] + H+ [cytosol] + Diphosphate [cytosol] + Stearoyl-CoA (n-C18:0CoA) [cytosol]
   Genes: ECP_1648 or ECP_1748

95. fatty-acid-CoA thioesterase (octadecanoate), EC 3.1.2.2
   H2O + Stearoyl-CoA (n-C18:0CoA) -> CoA + H+ + octadecanoate (n-C18:0)  (cytosol)
   Genes: ECP_0513

96. fatty-acid-CoA ligase (octadecenoate transport via vectoral Co-A coupling)
   ATP [cytosol] + CoA [cytosol] + H+ [periplasm] + octadecenoate (n-C18:1) [periplasm] -> AMP [cytosol] + H+ [cytosol] + Octadecenoyl-CoA (n-C18:1CoA) [cytosol] + Diphosphate [cytosol]
   Genes: ECP_1748 or ECP_1648

97. fatty-acid-CoA thioesterase (octadecenoate)
   H2O + Octadecenoyl-CoA (n-C18:1CoA) -> CoA + H+ + octadecenoate (n-C18:1)  (cytosol)
   Genes: ECP_0513

98. fatty-acid-CoA ligase (hexanoate transport via vectoral Co-A coupling)
   ATP [cytosol] + CoA [cytosol] + H+ [periplasm] + Hexanoate (n-C6:0) [periplasm] -> AMP [cytosol] + H+ [cytosol] + Hexanoyl-CoA (n-C6:0CoA) [cytosol] + Diphosphate [cytosol]
   Genes: ECP_1748 or ECP_1648

99. fatty-acid-CoA thioesterase (hexanoate)
   H2O + Hexanoyl-CoA (n-C6:0CoA) -> CoA + H+ + Hexanoate (n-C6:0)  (cytosol)
   Genes: ECP_0513

100. fatty-acid-CoA ligase (octanoate transport via vectoral Co-A coupling)
   ATP [cytosol] + CoA [cytosol] + H+ [periplasm] + octanoate (n-C8:0) [periplasm] -> AMP [cytosol] + H+ [cytosol] + Octanoyl-CoA (n-C8:0CoA) [cytosol] + Diphosphate [cytosol]
   Genes: ECP_1748 or ECP_1648

101. fatty-acid-CoA thioesterase (octanoate)
   H2O + Octanoyl-CoA (n-C8:0CoA) -> CoA + H+ + octanoate (n-C8:0)  (cytosol)
   Genes: ECP_0513

102. glucosamine-1-phosphate N-acetyltransferase, EC 2.3.1.157, 2.3.1.4
   Acetyl-CoA + D-Glucosamine 1-phosphate -> N-Acetyl-D-glucosamine 1-phosphate + CoA + H+  (cytosol)
   Genes: ECP_3929

103. UDP-N-acetylglucosamine diphosphorylase, EC 2.7.7.23
   N-Acetyl-D-glucosamine 1-phosphate + H+ + UTP -> Diphosphate + UDP-N-acetyl-D-glucosamine  (cytosol)
   Genes: ECP_3929

104. UDP-N-acetylglucosamine:undecaprenylphosphate N-acetylglucosamine -1-phosphate transferase
   UDP-N-acetyl-D-glucosamine + Undecaprenyl phosphate -> UMP + Undecaprenyl diphospho N-acetyl-glucosamine  (cytosol)
   Genes: ECP_3975

105. UDP-N-acetyl-D-mannosaminuronic acid transferase, EC 2.4.1.180
   UDP-N-acetyl-D-mannosaminouronate + Undecaprenyl diphospho N-acetyl-glucosamine -> H+ + UDP + Undecaprenyl-diphospho-N-acetylglucosamine-N-acetylmannosaminuronate  (cytosol)
   Genes: ECP_3986

106. dTDP-N-4-acetamido-4,6-dideoxy-D-galactose transferase, EC 2.4.1.325
   dTDP-4-acetamido-4,6-dideoxy-D-galactose + Undecaprenyl-diphospho-N-acetylglucosamine-N-acetylmannosaminuronate -> dTDP + H+ + Undecaprenyl-diphospho N-acetylglucosamine-N-acetylmannosaminuronate-N-acetamido-4,6-dideoxy-D-galactose  (cytosol)
   Genes: ECP_3984

107. UDP-N-acetylglucosamine 2-epimerase, EC 5.1.3.14
   UDP-N-acetyl-D-glucosamine <-> UDP-N-acetyl-D-mannosamine  (cytosol)
   Genes: ECP_3977

108. UDP-N-acetyl-D-mannosamine oxidoreductase, EC 1.1.1.336
   H2O + 2 NAD+ + UDP-N-acetyl-D-mannosamine -> 3 H+ + 2 NADH + UDP-N-acetyl-D-mannosaminouronate  (cytosol)
   Genes: ECP_3978

109. UDP-N-acetylglucosamine 1-carboxyvinyltransferase, EC 2.5.1.7
   Phosphoenolpyruvate + UDP-N-acetyl-D-glucosamine -> Phosphate + UDP-N-acetyl-3-O-(1-carboxyvinyl)-D-glucosamine  (cytosol)
   Genes: ECP_3276

110. UDP-N-acetylenolpyruvoylglucosamine reductase, EC 1.3.1.98
   H+ + NADPH + UDP-N-acetyl-3-O-(1-carboxyvinyl)-D-glucosamine -> NADP+ + UDP-N-acetylmuramate  (cytosol)
   Genes: ECP_4186

111. UDP-N-acetylmuramoyl-L-alanine synthetase, EC 6.3.2.8
   L-Alanine + ATP + UDP-N-acetylmuramate -> ADP + H+ + Phosphate + UDP-N-acetylmuramoyl-L-alanine  (cytosol)
   Genes: ECP_0093

112. UDP-N-acetylmuramoyl-L-alanyl-D-glutamate synthetase, EC 6.3.2.9
   ATP + D-Glutamate + UDP-N-acetylmuramoyl-L-alanine -> ADP + H+ + Phosphate + UDP-N-acetylmuramoyl-L-alanyl-D-glutamate  (cytosol)
   Genes: ECP_0090

113. UDP-N-acetylmuramoyl-L-alanyl-D-glutamyl-meso-2,6-diaminopimelate synthetase, EC 6.3.2.13
   meso-2,6-Diaminoheptanedioate + ATP + UDP-N-acetylmuramoyl-L-alanyl-D-glutamate -> ADP + H+ + Phosphate + UDP-N-acetylmuramoyl-L-alanyl-D-gamma-glutamyl-meso-2,6-diaminopimelate  (cytosol)
   Genes: ECP_0087

114. glucose-1-phosphate thymidylyltransferase, EC 2.7.7.24
   dTTP + D-Glucose 1-phosphate + H+ -> dTDPglucose + Diphosphate  (cytosol)
   Genes: ECP_3980

115. dTDPglucose 4,6-dehydratase, EC 4.2.1.46
   dTDPglucose -> dTDP-4-dehydro-6-deoxy-D-glucose + H2O  (cytosol)
   Genes: ECP_3979

116. dTDP-4-amino-4,6-dideoxy-D-glucose transaminase, EC 2.6.1.59
   dTDP-4-dehydro-6-deoxy-D-glucose + L-Glutamate -> 2-Oxoglutarate + dTDP-4-amino-4,6-dideoxy-D-galactose  (cytosol)
   Genes: ECP_3982

117. dTDP-4-amino-4,6-dideoxy-D-glucose acetyltransferase, EC 2.3.1.210
   Acetyl-CoA + dTDP-4-amino-4,6-dideoxy-D-galactose -> CoA + dTDP-4-acetamido-4,6-dideoxy-D-galactose + H+  (cytosol)
   Genes: ECP_3981

118. UTP-glucose-1-phosphate uridylyltransferase (irreversible), EC 2.7.7.64, 2.7.7.9
   D-Glucose 1-phosphate + H+ + UTP -> Diphosphate + UDPglucose  (cytosol)
   Genes: ECP_1283

119. UDPglucose 6-dehydrogenase, EC 1.1.1.22
   H2O + 2 NAD+ + UDPglucose -> 3 H+ + 2 NADH + UDP-D-glucuronate  (cytosol)
   Genes: ECP_2071

120. glutamine-fructose-6-phosphate transaminase, EC 2.6.1.16
   D-Fructose 6-phosphate + L-Glutamine -> D-Glucosamine 6-phosphate + L-Glutamate  (cytosol)
   Genes: ECP_3928

121. phosphoglucosamine mutase, EC 5.4.2.10
   D-Glucosamine 1-phosphate <-> D-Glucosamine 6-phosphate  (cytosol)
   Genes: ECP_3263

122. glutamate racemase, EC 5.1.1.3
   D-Glutamate <-> L-Glutamate  (cytosol)
   Genes: ECP_4184

123. myo-inositol 1-phosphatase, EC 3.1.3.25
   H2O + 1D-myo-Inositol 1-phosphate -> myo-Inositol + Phosphate  (cytosol)
   Genes: ECP_2538

124. undecaprenyl-diphosphatase
   H2O + Undecaprenyl diphosphate -> H+ + Phosphate + Undecaprenyl phosphate  (cytosol)
   Genes: ECP_0855 or ECP_1331 or ECP_3147

125. Undecaprenyl phosphate 4-amino-4-deoxy L-arabinose synthase
   Undecaprenyl phosphate + uridine 5''-diphospho-{beta}-4-deoxy-4-amino-L-arabinose -> undecaprenyl phosphate-4-amino-4-deoxy-L-arabinose + UDP  (cytosol)
   Genes: ECP_2297

126. undecaprenyl-diphosphatase (periplasm)
   H2O + Undecaprenyl diphosphate -> H+ + Phosphate + Undecaprenyl phosphate  (periplasm)
   Genes: ECP_1331 or ECP_3147 or ECP_0855

127. GDP-4-dehydro-6-deoxy-D-mannose epimerase, EC 5
   GDP-4-dehydro-6-deoxy-D-mannose -> GDP-4-oxo-L-fucose  (cytosol)
   Genes: ECP_2092

128. GDP-4-oxo-L-fucose reductase, EC 1.1.1.271
   GDP-4-oxo-L-fucose + H+ + NADPH -> GDP-L-fucose + NADP+  (cytosol)
   Genes: ECP_2092

129. GDP-mannose mannosyl hydrolase
   GDP-D-mannose + H2O -> GDP + H+ + D-Mannose  (cytosol)
   Genes: ECP_2091

130. GDP-mannose phyrophosphatase, EC 3.6.1.-, 3.6.1.21
   GDP-D-mannose + H2O -> GMP + 2 H+ + D-Mannose 1-phosphate  (cytosol)
   Genes: ECP_2479

131. mannose-1-phosphate guanylyltransferase (GDP), EC 2.7.7.22
   GDP + H+ + D-Mannose 1-phosphate -> GDP-D-mannose + Phosphate  (cytosol)
   Genes: ECP_2089

132. GDP-D-mannose dehydratase, EC 4.2.1.47
   GDP-D-mannose -> GDP-4-dehydro-6-deoxy-D-mannose + H2O  (cytosol)
   Genes: ECP_2093

Genes: ECP_0959, ECP_0188, ECP_1085, ECP_2362, ECP_1087, ECP_2849, ECP_1086, ECP_3984, ECP_3975, ECP_3986, ECP_0440, ECP_0094, ECP_1342, ECP_2461, ECP_2462, ECP_0463, ECP_0513, ECP_1748, ECP_1648, ECP_3929, ECP_3980, ECP_1283, ECP_2092, ECP_2091, ECP_2479, ECP_3928, ECP_4184, ECP_2093, ECP_2089, ECP_2538, ECP_0089, ECP_3263, ECP_3981, ECP_3982, ECP_3979, ECP_0087, ECP_3978, ECP_3977, ECP_3276, ECP_0092, ECP_0090, ECP_0093, ECP_4186, ECP_0855, ECP_1331, ECP_3147, ECP_2071, ECP_0088, ECP_2297